# alpha-Linolenic acid metabolism - Streptomyces sp. 4F
KEGG pathway strf00592
Organism: Streptomyces sp. 4F (Prokaryotes > Bacteria > Actinomycetota > Streptomyces)
The steps and any description are KEGG's general ones. This genome's genes are matched to them by orthology.
Class: Metabolism > Lipid metabolism

## Reactions
3-Oxo-OPC8-CoA => OPC6-CoA. OPC6-CoA + Acetyl-CoA <=> CoA + 3-Oxo-OPC8-CoA (R07891, EC 2.3.1.16). Catalysed by acetyl-CoA acyltransferase: ASR50_06280, ASR50_27385.
3-Oxo-OPC6-CoA => OPC4-CoA. OPC4-CoA + Acetyl-CoA <=> CoA + 3-Oxo-OPC6-CoA (R07895, EC 2.3.1.16). Catalysed by acetyl-CoA acyltransferase: ASR50_06280, ASR50_27385.
3-Oxo-OPC4-CoA => (+)-7-Isojasmonic acid CoA. (+)-7-Isojasmonic acid CoA + Acetyl-CoA <=> CoA + 3-Oxo-OPC4-CoA (R07899, EC 2.3.1.16). Catalysed by acetyl-CoA acyltransferase: ASR50_06280, ASR50_27385.
